Pathway: Arginine biosynthesis - Acinetobacter baumannii MDR-ZJ06
KEGG pathway abz00220
Organism: Acinetobacter baumannii MDR-ZJ06 (Prokaryotes > Bacteria > other Gammaproteobacteria > Acinetobacter)
Projected from a reference pathway through KEGG orthologs, so not all of it need apply to this organism.
Class: Metabolism > Amino acid metabolism

Ornithine biosynthesis, glutamate => ornithine (module M00028, complete in this genome)
1. L-Glutamate => N-Acetyl-L-glutamate. Acetyl-CoA + L-Glutamate <=> CoA + N-Acetyl-L-glutamate (R00259, EC 2.3.1.1). Catalysed by glutamate N-acetyltransferase / amino-acid N-acetyltransferase: argJ (ABZJ_00691); amino-acid N-acetyltransferase: ABZJ_00054.
2. N-Acetyl-L-glutamate => N-Acetyl-L-glutamate 5-phosphate. ATP + N-Acetyl-L-glutamate <=> ADP + N-Acetyl-L-glutamate 5-phosphate (R02649, EC 2.7.2.8). Catalysed by acetylglutamate kinase: argB (ABZJ_00879).
3. N-Acetyl-L-glutamate 5-phosphate => N-Acetyl-L-glutamate 5-semialdehyde. N-Acetyl-L-glutamate 5-semialdehyde + Orthophosphate + NADP+ <=> N-Acetyl-L-glutamate 5-phosphate + NADPH + H+ (R03443, EC 1.2.1.38). Catalysed by N-acetyl-gamma-glutamyl-phosphate reductase: ABZJ_02204.
4. N-Acetyl-L-glutamate 5-semialdehyde => N-Acetylornithine. N-Acetylornithine + 2-Oxoglutarate <=> N-Acetyl-L-glutamate 5-semialdehyde + L-Glutamate (R02283, EC 2.6.1.11). Catalysed by acetylornithine/N-succinyldiaminopimelate aminotransferase: ABZJ_02232.
5. N-Acetylornithine <=> L-Ornithine. N-Acetylornithine + L-Glutamate <=> L-Ornithine + N-Acetyl-L-glutamate (R02282, EC 2.3.1.35). Catalysed by glutamate N-acetyltransferase / amino-acid N-acetyltransferase: argJ.

Arginine biosynthesis, ornithine => arginine (module M00844, complete in this genome)
1. Carbamoyl phosphate + L-Ornithine => L-Citrulline. Carbamoyl phosphate + L-Ornithine <=> Orthophosphate + L-Citrulline (R01398, EC 2.1.3.3). Catalysed by ornithine carbamoyltransferase: argF (ABZJ_02286).
2. L-Citrulline + L-Aspartate => N-(L-Arginino)succinate. ATP + L-Citrulline + L-Aspartate <=> AMP + Diphosphate + N-(L-Arginino)succinate (R01954, EC 6.3.4.5). Catalysed by argininosuccinate synthase: ABZJ_01254.
3. N-(L-Arginino)succinate => L-Arginine + Fumarate. N-(L-Arginino)succinate <=> Fumarate + L-Arginine (R01086, EC 4.3.2.1). Catalysed by argininosuccinate lyase: argH (ABZJ_00309).

Further reactions
* Ammonia => L-Glutamine. ATP + L-Glutamate + Ammonia <=> ADP + Orthophosphate + L-Glutamine (R00253, EC 6.3.1.2). Catalysed by glutamine synthetase: glnA (ABZJ_02743).
* L-Glutamate <=> Ammonia. L-Glutamate + NAD+ + H2O <=> 2-Oxoglutarate + Ammonia + NADH + H+ (R00243, EC 1.4.1.3). Catalysed by glutamate dehydrogenase (NAD(P)+): ABZJ_03517.
* L-Glutamate <=> Ammonia. L-Glutamate + NADP+ + H2O <=> 2-Oxoglutarate + Ammonia + NADPH + H+ (R00248, EC 1.4.1.3, 1.4.1.4). Catalysed by glutamate dehydrogenase (NAD(P)+): ABZJ_03517; glutamate dehydrogenase (NADP+): ABZJ_01132.
* L-Glutamine => Ammonia. L-Glutamine + H2O <=> L-Glutamate + Ammonia (R00256, EC 3.5.1.2, 3.5.1.38). Catalysed by glutaminase: ABZJ_01064; glutamin-(asparagin-)ase: ABZJ_01665.
* Urea <=> Urea-1-carboxylate. ATP + Urea + HCO3- <=> ADP + Orthophosphate + Urea-1-carboxylate (R00774, EC 6.3.4.6). Catalysed by urea/guanidine carboxylase: uca (ABZJ_01440).
* Urea-1-carboxylate => CO2. Urea-1-carboxylate + H2O <=> 2 CO2 + 2 Ammonia (R00005, EC 3.5.1.54). Catalysed by allophanate hydrolase: atzF (ABZJ_01447).
* Urea => Ammonia + HCO3-. Urea + 2 H2O <=> HCO3- + 2 Ammonia (R13420, EC 3.5.1.5). Catalysed by urease subunit alpha: ureC (ABZJ_01119); urease subunit beta: ABZJ_01118; urease subunit gamma: ureA (ABZJ_01117).
* 2-Oxoglutarate => L-Glutamate. L-Alanine + 2-Oxoglutarate <=> Pyruvate + L-Glutamate (R00258, EC 2.6.1.2). Catalysed by alanine-synthesizing transaminase: ABZJ_01667.
* 2-Oxoglutarate => L-Glutamate. L-Aspartate + 2-Oxoglutarate <=> Oxaloacetate + L-Glutamate (R00355, EC 2.6.1.1). Catalysed by aspartate aminotransferase: ABZJ_02969.

Modules complete in this genome
* Ornithine biosynthesis, glutamate => ornithine (M00028)
* Arginine biosynthesis, ornithine => arginine (M00844)
